L_lactis_NZ9000 (DriesClose/Validation-PaRMMoSaHN): pyrimidine deoxyribonucleotide phosphorylation
Organism: an organism or community that the file does not name
15 reactions and 4 genes.

1. ATP:2'-deoxy-5-hydroxymethylcytidine-5'-diphosphate phosphotransferase (rxn00107_c0), EC 2.7.4.6
   ATP + 2'-Deoxy-5-hydroxymethylcytidine-5'-diphosphate <=> ADP + 2'-Deoxy-5-hydroxymethylcytidine-5'-triphosphate  (cytosol)
   Genes: KDHFCO_12245
   KEGG R00139; MetaNetX MNXR106405

2. ATP:UDP phosphotransferase (rxn00117_c0), EC 2.7.4.6
   ATP + UDP <=> ADP + UTP  (cytosol)
   Genes: KDHFCO_12245
   KEGG R00156; MetaNetX MNXR101935

3. ATP:GDP phosphotransferase (rxn00237_c0), EC 2.7.4.6
   ATP + GDP <=> ADP + GTP  (cytosol)
   Genes: KDHFCO_12245
   KEGG R00330; MetaNetX MNXR96119

4. ATP:nucleoside-diphosphate phosphotransferase (rxn00238_c0), EC 2.7.4.6
   ATP + NDP <=> ADP + NTP  (cytosol)
   Genes: KDHFCO_12245
   KEGG R00331; MetaNetX MNXR106478

5. ATP:CDP phosphotransferase (rxn00409_c0), EC 2.7.4.6
   ATP + CDP <=> ADP + CTP  (cytosol)
   Genes: KDHFCO_12245
   KEGG R00570; MetaNetX MNXR101936

6. ATP:IDP phosphotransferase (rxn00515_c0), EC 2.7.4.6
   ATP + IDP <=> ADP + ITP  (cytosol)
   Genes: KDHFCO_12245
   KEGG R00722; MetaNetX MNXR101941

7. ATP:dADP phosphotransferase (rxn00839_c0), EC 2.7.4.6
   ATP + dADP <=> ADP + dATP  (cytosol)
   Genes: KDHFCO_12245
   KEGG R01137; MetaNetX MNXR101940

8. ATP:dGDP phosphotransferase (rxn01353_c0), EC 2.7.4.6
   ATP + dGDP <=> ADP + dGTP  (cytosol)
   Genes: KDHFCO_12245
   KEGG R01857; MetaNetX MNXR96118

9. ATP:dTMP phosphotransferase (rxn01513_c0), EC 2.7.4.12, 2.7.4.13, 2.7.4.9
   H+ + ATP + dTMP <=> ADP + dTDP  (cytosol)
   Genes: KDHFCO_02175 or KDHFCO_11165
   KEGG R02094; MetaNetX MNXR97804

10. ATP:dTDP phosphotransferase (rxn01512_c0), EC 2.7.4.6
   ATP + dTDP <=> ADP + TTP  (cytosol)
   Genes: KDHFCO_12245
   KEGG R02093; MetaNetX MNXR101937

11. ATP:dUMP phosphotransferase (rxn01517_c0), EC 2.7.4.12, 2.7.4.13, 2.7.4.9
   H+ + ATP + dUMP <=> ADP + dUDP  (cytosol)
   Genes: KDHFCO_02175
   KEGG R02098; MetaNetX MNXR105160

12. ATP:dUDP phosphotransferase (rxn01678_c0), EC 2.7.4.6
   ATP + dUDP <=> ADP + dUTP  (cytosol)
   Genes: KDHFCO_12245
   KEGG R02331; MetaNetX MNXR101938

13. ATP:dCDP phosphotransferase (rxn01673_c0), EC 2.7.4.6
   ATP + dCDP <=> ADP + dCTP  (cytosol)
   Genes: KDHFCO_12245
   KEGG R02326; MetaNetX MNXR101939

14. ATP:dIDP phosphotransferase (rxn02517_c0), EC 2.7.4.6
   ATP + dIDP <=> ADP + dITP  (cytosol)
   Genes: KDHFCO_12245
   KEGG R03530; MetaNetX MNXR101934

15. ATP:deoxynucleoside-phosphate phosphotransferase (rxn06630_c0), EC 2.7.4.25, 2.7.4.14, 2.7.4.13
   ATP + Deoxynucleoside phosphate <=> ADP + Deoxynucleoside diphosphate  (cytosol)
   Genes: KDHFCO_03865

Genes: KDHFCO_12245, KDHFCO_02175, KDHFCO_11165, KDHFCO_03865